One subsystem of EMBL GEMs Isoptericola variabilis 225, a genome-scale metabolic model of Isoptericola variabilis 225: 3 reactions and 3 genes.
The model file names no subsystems; reactions are grouped by the subsystem or pathway that their identifiers have in BiGG, VMH, KEGG or MetaCyc, so a group may be only a fragment of its pathway.

1. Glycolate oxidase, EC 1.1.3.15
   Glycolate + O2 => Glyoxylate + Hydrogen peroxide  (cytosol)
   Genes: WP_013839768.1

2. Glyoxylate oxidase
   Glyoxylate + H2O + NAD+ => 2 H+ + NADH + Oxalate  (cytosol)
   Genes: WP_013838034.1

3. Glycine oxidase, EC 1.4.3.19, 1.4.3.3
   Glycine + H2O + O2 => Glyoxylate + Hydrogen peroxide + Ammonium  (cytosol)
   Genes: WP_013839083.1

Genes: WP_013838034.1, WP_013839768.1, WP_013839083.1

Subsystem: Glyoxylate and dicarboxylate metabolism